Purine and Pyrimidine Biosynthesis in an organism or community that the file does not name
Subsystem of SRR9220484.asm1 (Gibbons-Lab/2021_microbiome_course_data), a genome-scale metabolic model of an organism or community that the file does not name. It holds 31 reactions and 35 genes.
The model file names no subsystems; reactions are grouped by the subsystem or pathway that their identifiers have in BiGG, VMH, KEGG or MetaCyc, so a group may be only a fragment of its pathway.

reaction | equation | compartment | EC | gene rule | PMID
AIRC3: Phosphoribosylaminoimidazole carboxylase (mutase rxn) | 5-amino-1-(5-phospho-D-ribosyl)imidazole-4-carboxylate <-> 5-phosphoribosyl-5-carboxyaminoimidazole | cytosol | 5.4.99.18 | k141_111_47 | -
AIRSK: Aminoimidazole riboside kinase | Aminoimidazole-riboside + ATP -> ADP + 5-amino-1-(5-phospho-D-ribosyl)imidazole + 3 H+ | cytosol | - | k141_104_96 | -
AIRC2: Phosphoribosylaminoimidazole carboxylase | 5-amino-1-(5-phospho-D-ribosyl)imidazole + ATP + Bicarbonate -> 5-phosphoribosyl-5-carboxyaminoimidazole + ADP + H+ + Phosphate | cytosol | 6.3.4.18 | k141_111_48 | -
ASPCT: Aspartate carbamoyltransferase | L-Aspartate + Carbamoyl phosphate -> N-Carbamoyl-L-aspartate + H+ + Phosphate | cytosol | 2.1.3.2 | k141_35_104 or k141_72_109 or (k141_72_108 and k141_72_109) | -
DHORTS: Dihydroorotase | (S)-Dihydroorotate + H2O <-> N-Carbamoyl-L-aspartate + H+ | cytosol | 3.5.2.3 | k141_121_15 or k141_137_13 or k141_72_109 or k141_72_150 | -
CTPS2: CTP synthase (glutamine) | ATP + L-Glutamine + H2O + UTP -> ADP + CTP + L-Glutamate + 2 H+ + Phosphate | cytosol | 6.3.4.2 | k141_30_124 | -
DHORD2: Dihydoorotic acid dehydrogenase (quinone8) | (S)-Dihydroorotate + Ubiquinone-8 -> Orotate + Ubiquinol-8 | cytosol | - | k141_28_90 | -
ORPT: Orotate phosphoribosyltransferase | Orotidine 5'-phosphate + Diphosphate <-> Orotate + 5-Phospho-alpha-D-ribose 1-diphosphate | cytosol | 2.4.2.10 | k141_64_32 | -
GLUPRT: Glutamine phosphoribosyldiphosphate amidotransferase | L-Glutamine + H2O + 5-Phospho-alpha-D-ribose 1-diphosphate -> L-Glutamate + Diphosphate + 5-Phospho-beta-D-ribosylamine | cytosol | 2.4.2.14 | k141_104_60 | -
PRAGSr: Phosphoribosylglycinamide synthase | ATP + Glycine + 5-Phospho-beta-D-ribosylamine <-> ADP + N1-(5-Phospho-D-ribosyl)glycinamide + H+ + Phosphate | cytosol | 6.3.4.13 | k141_85_2 | -
GARFT: Phosphoribosylglycinamide formyltransferase | 10-Formyltetrahydrofolate + N1-(5-Phospho-D-ribosyl)glycinamide <-> N2-Formyl-N1-(5-phospho-D-ribosyl)glycinamide + H+ + 5,6,7,8-Tetrahydrofolate | cytosol | 2.1.2.2 | k141_104_219 or k141_147_49 or k141_85_2 | -
PRFGS: Phosphoribosylformylglycinamidine synthase | ATP + N2-Formyl-N1-(5-phospho-D-ribosyl)glycinamide + L-Glutamine + H2O -> ADP + 2-(Formamido)-N1-(5-phospho-D-ribosyl)acetamidine + L-Glutamate + 2 H+ + Phosphate | cytosol | 6.3.5.3 | k141_142_16 | -
PRAIS: Phosphoribosylaminoimidazole synthase | ATP + 2-(Formamido)-N1-(5-phospho-D-ribosyl)acetamidine -> ADP + 5-amino-1-(5-phospho-D-ribosyl)imidazole + H+ + Phosphate | cytosol | 6.3.3.1 | k141_104_218 or k141_85_2 | -
AICART: Phosphoribosylaminoimidazolecarboxamide formyltransferase | 10-Formyltetrahydrofolate + 5-Amino-1-(5-Phospho-D-ribosyl)imidazole-4-carboxamide <-> 5-Formamido-1-(5-phospho-D-ribosyl)imidazole-4-carboxamide + 5,6,7,8-Tetrahydrofolate | cytosol | 2.1.2.3 | k141_85_1 | -
IMPC: IMP cyclohydrolase | H2O + IMP <-> 5-Formamido-1-(5-phospho-D-ribosyl)imidazole-4-carboxamide | cytosol | 2.1.2.3, 3.5.4.10 | k141_85_1 | -
GART: GAR transformylase-T | ATP + Formate + N1-(5-Phospho-D-ribosyl)glycinamide -> ADP + N2-Formyl-N1-(5-phospho-D-ribosyl)glycinamide + H+ + Phosphate | cytosol | 2.1.2.- | k141_104_219 or k141_147_49 | -
DHORD5: Dihydroorotic acid (menaquinone-8) | (S)-Dihydroorotate + Menaquinone 8 -> Menaquinol 8 + Orotate | cytosol | - | k141_28_90 | -
DHORDi: Dihydoorotic acid dehydrogenase  irreversible | (S)-Dihydroorotate + O2 -> Hydrogen peroxide + Orotate | cytosol | 1.3.99.11 | k141_128_98 or k141_28_90 | -
OMPDC: Orotidine-5'-phosphate decarboxylase | H+ + Orotidine 5'-phosphate -> CO2 + UMP | cytosol | 4.1.1.23 | k141_109_61 or k141_64_32 | -
PRASCSi: Phosphoribosylaminoimidazolesuccinocarboxamide synthase | 5-amino-1-(5-phospho-D-ribosyl)imidazole-4-carboxylate + L-Aspartate + ATP -> (S)-2-[5-Amino-1-(5-phospho-D-ribosyl)imidazole-4-carboxamido]succinate + ADP + H+ + Phosphate | cytosol | 6.3.2.6 | k141_104_194 | -
ADSL2r: Adenylosuccinate lyase | (S)-2-[5-Amino-1-(5-phospho-D-ribosyl)imidazole-4-carboxamido]succinate <-> 5-Amino-1-(5-Phospho-D-ribosyl)imidazole-4-carboxamide + Fumarate | cytosol | 4.3.2.2 | k141_137_81 | -
ADSL1r: Adenylsuccinate lyase | N6-(1,2-Dicarboxyethyl)-AMP <-> AMP + Fumarate | cytosol | 4.3.2.2 | k141_137_81 | -
DHORDfum: Fumarate dependent DHORD | (S)-Dihydroorotate + Fumarate -> Orotate + Succinate | cytosol | 1.3.98.1 | k141_28_90 | -
PSURIK: Pseudouridine kinase | ATP + Pseudouridine -> ADP + H+ + Pseudouridine 5 phosphate | cytosol | - | k141_128_117 | -
YUMPS: YUMP synthetase | Alpha-D-Ribose 5-phosphate + Uracil <-> H2O + Pseudouridine 5 phosphate | cytosol | - | k141_128_116 or k141_35_80 or k141_7_96 or (k141_128_135 and k141_13_3 and k141_162_6) | -
ADSS: Adenylosuccinate synthase | L-Aspartate + GTP + IMP -> N6-(1,2-Dicarboxyethyl)-AMP + GDP + 2 H+ + Phosphate | cytosol | 6.3.4.4 | k141_72_41 | -
GK2: Guanylate kinase  GMPdATP | DATP + GMP <-> DADP + GDP | cytosol | 2.7.4.8 | k141_64_26 | -
GMPR: GMP reductase | GMP + 2 H+ + Nicotinamide adenine dinucleotide phosphate - reduced -> IMP + Nicotinamide adenine dinucleotide phosphate + Ammonium | cytosol | 1.7.1.7 | k141_35_36 | -
IMPD: IMP dehydrogenase | H2O + IMP + Nicotinamide adenine dinucleotide -> H+ + Nicotinamide adenine dinucleotide - reduced + Xanthosine 5'-phosphate | cytosol | 1.1.1.205 | k141_104_228 | -
GMPS: GMP synthase | ATP + Ammonium + Xanthosine 5'-phosphate -> AMP + GMP + 2 H+ + Diphosphate | cytosol | 6.3.5.2 | k141_104_227 | -
GMPS2: GMP synthase | ATP + L-Glutamine + H2O + Xanthosine 5'-phosphate -> AMP + L-Glutamate + GMP + 2 H+ + Diphosphate | cytosol | 6.3.5.2 | k141_104_227 | -